# Cardiolipin Biosynthesis CL(14:0/i-15:0/i-19:0/23:0) (SMP0277921)

Organism: Mus musculus
Category: Metabolite Pathway / Metabolic

## Summary
Cardiolipin (CL) is an important component of the inner mitochondrial membrane where it constitutes about 20% of the total lipid composition. It is essential for the optimal function of numerous enzymes that are involved in mitochondrial energy metabolism (Wikipedia). Cardiolipin biosynthesis occurs mainly in the mitochondria, but there also exists an alternative synthesis route for CDP-diacylglycerol that takes place in the endoplasmic reticulum. This second route may supplement this pathway. All membrane-localized enzymes are coloured dark green in the image. First, dihydroxyacetone phosphate (or glycerone phosphate) from glycolysis is used by the cytosolic enzyme glycerol-3-phosphate dehydrogenase [NAD(+)] to synthesize sn-glycerol 3-phosphate. Second, the mitochondrial outer membrane enzyme glycerol-3-phosphate acyltransferase esterifies an acyl-group to the sn-1 position of sn-glycerol 3-phosphate to form 1-acyl-sn-glycerol 3-phosphate (lysophosphatidic acid or LPA). Third, the enzyme 1-acyl-sn-glycerol-3-phosphate acyltransferase converts LPA into phosphatidic acid (PA or 1,2-diacyl-sn-glycerol 3-phosphate) by esterifying an acyl-group to the sn-2 position of the glycerol backbone. PA is then transferred to the inner mitochondrial membrane to continue cardiolipin synthesis. Fourth, magnesium-dependent phosphatidate cytidylyltransferase catalyzes the conversion of PA into CDP-diacylglycerol. Fifth, CDP-diacylglycerol--glycerol-3-phosphate 3-phosphatidyltransferase synthesizes phosphatidylglycerophosphate (PGP). Sixth, phosphatidylglycerophosphatase and protein-tyrosine phosphatase dephosphorylates PGP to form phosphatidylglycerol (PG). Last, cardiolipin synthase catalyzes the synthesis of cardiolipin by transferring a phosphatidyl group from a second CDP-diacylglycerol to PG. It requires a divalent metal cation cofactor.

## References
PMID 3027100, PMID 3755721, PMID 3015943, PMID 1721057, PMID 16682971, PMID 16141072